Pyrimidine metabolism - Brucella abortus bv. 6 870
KEGG pathway babr00240
Organism: Brucella abortus bv. 6 870 (Prokaryotes > Bacteria > Alphaproteobacteria > Brucella)
Genes are placed on KEGG's reference pathway by orthology. The organism may not use every step.
Class: Metabolism > Nucleotide metabolism

Pyrimidine degradation, uracil => beta-alanine, thymine => 3-aminoisobutanoate (module M00046, complete in this genome):
Step 1: Uracil <=> 5,6-Dihydrouracil. 5,6-Dihydrouracil + NAD+ <=> Uracil + NADH + H+ (R00977, EC 1.3.1.1). Catalysed by dihydropyrimidine dehydrogenase (NAD+) subunit PreT: DO74_1553; dihydropyrimidine dehydrogenase (NAD+) subunit PreA: DO74_1555.
Step 2: 5,6-Dihydrouracil <=> 3-Ureidopropionate. 5,6-Dihydrouracil + H2O <=> 3-Ureidopropionate (R02269, EC 3.5.2.2). Catalysed by dihydropyrimidinase: hydA (DO74_1558).
Step 3: 3-Ureidopropionate => beta-Alanine. 3-Ureidopropionate + H2O <=> beta-Alanine + CO2 + Ammonia (R00905, EC 3.5.1.6). Catalysed by beta-ureidopropionase / N-carbamoyl-L-amino-acid hydrolase: DO74_1557.
Step 4: New starting compound: Thymine <=> (R)-5,6-Dihydrothymine. (R)-5,6-Dihydrothymine + NAD+ <=> Thymine + NADH + H+ (R11026, EC 1.3.1.1). Catalysed by dihydropyrimidine dehydrogenase (NAD+) subunit PreT: DO74_1553; dihydropyrimidine dehydrogenase (NAD+) subunit PreA: DO74_1555.
Step 5: (R)-5,6-Dihydrothymine <=> (R)-3-Ureidoisobutyrate. (R)-5,6-Dihydrothymine + H2O <=> (R)-3-Ureidoisobutyrate (R03055, EC 3.5.2.2). Catalysed by dihydropyrimidinase: hydA.
Step 6: (R)-3-Ureidoisobutyrate => (R)-3-Amino-2-methylpropanoate. (R)-3-Ureidoisobutyrate + H2O <=> (R)-3-Amino-2-methylpropanoate + CO2 + Ammonia (R04666, EC 3.5.1.6). Catalysed by beta-ureidopropionase / N-carbamoyl-L-amino-acid hydrolase: DO74_1557.

Pyrimidine deoxyribonucleotide biosynthesis, UDP => dTTP (module M00938, complete in this genome):
Step 1: UDP => dUDP. dUDP + Thioredoxin disulfide + H2O <=> Thioredoxin + UDP (R02018, EC 1.17.4.1). Catalysed by ribonucleoside-diphosphate reductase alpha chain: DO74_2152, DO74_842; ribonucleoside-diphosphate reductase beta chain: DO74_2151.
Step 2: dUDP <=> dUTP. ATP + dUDP <=> ADP + dUTP (R02331, EC 2.7.4.6). Catalysed by nucleoside-diphosphate kinase: DO74_1176.
Step 3: dUTP => dUMP. dUTP + H2O <=> dUMP + Diphosphate (R02100, EC 3.6.1.23). Catalysed by dUTP diphosphatase: dut (DO74_247).
Step 4: dUMP => dTMP. dUMP + 5,10-Methylenetetrahydrofolate <=> Dihydrofolate + dTMP (R02101, EC 2.1.1.45). Catalysed by thymidylate synthase: thyA (DO74_505).
Step 5: dTMP => dTDP. ATP + dTMP <=> ADP + dTDP (R02094, EC 2.7.4.9). Catalysed by dTMP kinase: tmk (DO74_890).
Step 6: dTDP <=> dTTP. ATP + dTDP <=> ADP + dTTP (R02093, EC 2.7.4.6). Catalysed by nucleoside-diphosphate kinase: DO74_1176.

Pyrimidine ribonucleotide biosynthesis, UMP => UDP/UTP,CDP/CTP (module M00052, complete in this genome):
Step 1: UMP <=> UDP. ATP + UMP <=> ADP + UDP (R00158, EC 2.7.4.22). Catalysed by uridylate kinase: pyrH (DO74_727).
Step 2: UDP <=> UTP. ATP + UDP <=> ADP + UTP (R00156, EC 2.7.4.6). Catalysed by nucleoside-diphosphate kinase: DO74_1176.
Step 3: UTP => CTP. ATP + UTP + Ammonia <=> ADP + Orthophosphate + CTP (R00571, EC 6.3.4.2). Catalysed by CTP synthase: pyrG (DO74_750). Alternatively: ATP + UTP + L-Glutamine + H2O <=> ADP + Orthophosphate + CTP + L-Glutamate (R00573, EC 6.3.4.2). Catalysed by CTP synthase: pyrG.
Step 4: CTP <=> CDP. ATP + CDP <=> ADP + CTP (R00570, EC 2.7.4.6). Catalysed by nucleoside-diphosphate kinase: DO74_1176.

Deoxyribonucleotide biosynthesis, ADP/GDP/CDP/UDP => dATP/dGTP/dCTP/dUTP (module M00053, complete in this genome):
Step 1: ADP => dADP. dADP + Thioredoxin disulfide + H2O <=> Thioredoxin + ADP (R02017, EC 1.17.4.1). Catalysed by ribonucleoside-diphosphate reductase alpha chain: DO74_2152, DO74_842; ribonucleoside-diphosphate reductase beta chain: DO74_2151.
Step 2: dADP => dATP. ATP + dADP <=> ADP + dATP (R01137, EC 2.7.4.6). Catalysed by nucleoside-diphosphate kinase: DO74_1176.
Step 3: New starting compound: GDP => dGDP. dGDP + Thioredoxin disulfide + H2O <=> GDP + Thioredoxin (R02019, EC 1.17.4.1). Catalysed by ribonucleoside-diphosphate reductase alpha chain: DO74_2152, DO74_842; ribonucleoside-diphosphate reductase beta chain: DO74_2151.
Step 4: dGDP => dGTP. ATP + dGDP <=> ADP + dGTP (R01857, EC 2.7.4.6). Catalysed by nucleoside-diphosphate kinase: DO74_1176.
Step 5: New starting compound: CDP => dCDP. dCDP + Thioredoxin disulfide + H2O <=> Thioredoxin + CDP (R02024, EC 1.17.4.1). Catalysed by ribonucleoside-diphosphate reductase alpha chain: DO74_2152, DO74_842; ribonucleoside-diphosphate reductase beta chain: DO74_2151.
Step 6: dCDP <=> dCTP. ATP + dCDP <=> ADP + dCTP (R02326, EC 2.7.4.6). Catalysed by nucleoside-diphosphate kinase: DO74_1176.
Step 7: New starting compound: UDP => dUDP. Reaction R02018 (DO74_2152, DO74_842, DO74_2151), as in step 1 of module M00938.
Step 8: dUDP <=> dUTP. Reaction R02331 (DO74_1176), as in step 2 of module M00938.

De novo pyrimidine biosynthesis, glutamine (+ PRPP) => UMP (module M00051, partly present):
Step 1: L-Glutamine => Carbamoyl phosphate. 2 ATP + L-Glutamine + HCO3- + H2O <=> 2 ADP + Orthophosphate + L-Glutamate + Carbamoyl phosphate (R00575, EC 6.3.5.5). Catalysed by carbamoyl-phosphate synthase large subunit: carB (DO74_421); carbamoyl-phosphate synthase small subunit: carA (DO74_425).
Step 2: Carbamoyl phosphate => N-Carbamoyl-L-aspartate. Carbamoyl phosphate + L-Aspartate <=> Orthophosphate + N-Carbamoyl-L-aspartate (R01397, EC 2.1.3.2). Catalysed by aspartate carbamoyltransferase catalytic subunit: pyrB (DO74_3027).
Step 3: N-Carbamoyl-L-aspartate <=> (S)-Dihydroorotate. (S)-Dihydroorotate + H2O <=> N-Carbamoyl-L-aspartate (R01993, EC 3.5.2.3). Catalysed by dihydroorotase: pyrC (DO74_1201), pyrC (DO74_3026).
Step 4: (S)-Dihydroorotate <=> Orotate. (S)-Dihydroorotate + Quinone <=> Orotate + Hydroquinone (R01868, EC 1.3.5.2). Catalysed by dihydroorotate dehydrogenase: pyrD (DO74_1527).
Step 5: Orotate + 5-Phospho-alpha-D-ribose 1-diphosphate <=> Orotidine 5'-phosphate. Orotidine 5'-phosphate + Diphosphate <=> Orotate + 5-Phospho-alpha-D-ribose 1-diphosphate (R01870, EC 2.4.2.10). Catalysed by orotate phosphoribosyltransferase: pyrE (DO74_1215).
Step 6: Orotidine 5'-phosphate => UMP. Orotidine 5'-phosphate <=> UMP + CO2 (R00965, EC 4.1.1.23). Catalysed by orotidine-5'-phosphate decarboxylase: pyrF (DO74_1914).

Further reactions:
* Uracil => UMP. UMP + Diphosphate <=> Uracil + 5-Phospho-alpha-D-ribose 1-diphosphate (R00966, EC 2.4.2.9). Catalysed by uracil phosphoribosyltransferase: upp (DO74_2583).
* UMP => Uridine. UMP + H2O <=> Uridine + Orthophosphate (R00963, EC 3.1.3.5). Catalysed by 5'/3'-nucleotidase: surE (DO74_993).
* dUMP => dUDP. ATP + dUMP <=> ADP + dUDP (R02098, EC 2.7.4.9). Catalysed by dTMP kinase: tmk.
* dUMP => Deoxyuridine. dUMP + H2O <=> Deoxyuridine + Orthophosphate (R02102, EC 3.1.3.5, 3.1.3.89). Catalysed by 5'/3'-nucleotidase: surE; 5'-nucleotidase: DO74_1203.
* dTMP => Thymidine. dTMP + H2O <=> Thymidine + Orthophosphate (R01569, EC 3.1.3.5, 3.1.3.89). Catalysed by 5'/3'-nucleotidase: surE; 5'-nucleotidase: DO74_1203.
* dTTP => dTMP. dTTP + H2O <=> dTMP + Diphosphate (R11323, EC 3.6.1.9, 3.6.1.-). Catalysed by nucleoside triphosphate diphosphatase: DO74_817; nucleoside triphosphate pyrophosphatase: maf (DO74_1585), maf (DO74_1973).
* UTP => UMP. UTP + H2O <=> UMP + Diphosphate (R00662, EC 3.6.1.9, 3.6.1.-). Catalysed by nucleoside triphosphate diphosphatase: DO74_817; nucleoside triphosphate pyrophosphatase: maf.
* CTP => CMP. CTP + H2O <=> CMP + Diphosphate (R00515, EC 3.6.1.9, 3.6.1.-). Catalysed by nucleoside triphosphate diphosphatase: DO74_817; nucleoside triphosphate pyrophosphatase: maf.
* CMP => Cytidine. CMP + H2O <=> Cytidine + Orthophosphate (R00511, EC 3.1.3.5). Catalysed by 5'/3'-nucleotidase: surE.
* CMP <=> CDP. ATP + CMP <=> ADP + CDP (R00512, EC 2.7.4.25). Catalysed by CMP/dCMP kinase: cmk (DO74_1834).
* dCMP => Deoxycytidine. dCMP + H2O <=> Deoxycytidine + Orthophosphate (R01664, EC 3.1.3.5, 3.1.3.89). Catalysed by 5'/3'-nucleotidase: surE; 5'-nucleotidase: DO74_1203.
* dCMP <=> dCDP. ATP + dCMP <=> ADP + dCDP (R01665, EC 2.7.4.25). Catalysed by CMP/dCMP kinase: cmk.
* 2'-Deoxy-5-hydroxymethylcytidine-5'-diphosphate => 2'-Deoxy-5-hydroxymethylcytidine-5'-triphosphate. 2'-Deoxy-5-hydroxymethylcytidine-5'-diphosphate + ATP <=> 2'-Deoxy-5-hydroxymethylcytidine-5'-triphosphate + ADP (R00139, EC 2.7.4.6). Catalysed by nucleoside-diphosphate kinase: DO74_1176.
* dCTP => dUTP. dCTP + H2O <=> dUTP + Ammonia (R02325, EC 3.5.4.13). Catalysed by dCTP deaminase: DO74_1532.
* 2',3'-Cyclic UMP => 3'-UMP. 2',3'-Cyclic UMP + H2O <=> 3'-UMP (R03538, EC 3.1.4.16). Catalysed by 2',3'-cyclic-nucleotide 2'-phosphodiesterase: DO74_204.
* 3'-UMP => Uridine. 3'-UMP + H2O <=> Uridine + Orthophosphate (R01877, EC 3.1.3.6). Catalysed by 5'/3'-nucleotidase: surE.
* 2',3'-Cyclic CMP => 3'-CMP. 2',3'-Cyclic CMP + H2O <=> 3'-CMP (R03929, EC 3.1.4.16). Catalysed by 2',3'-cyclic-nucleotide 2'-phosphodiesterase: DO74_204.
* 3'-CMP => Cytidine. 3'-CMP + H2O <=> Cytidine + Orthophosphate (R02370, EC 3.1.3.6). Catalysed by 5'/3'-nucleotidase: surE.

Compounds on the reference map, across all species:
UDP; DNA; RNA; CMP; CTP; L-Glutamine; UTP; Urea; beta-Alanine; UMP; Uracil; CDP; 5-Phospho-alpha-D-ribose 1-diphosphate; Carbamoyl phosphate; Thymine; Thymidine; 3-Oxopropanoate; dCMP; Orotate; Uridine; (S)-Dihydroorotate; dTDP; dTMP; dUMP; Cytosine; Malonate; 5,6-Dihydrouracil; N-Carbamoyl-L-aspartate; dCTP; dTTP; dUTP; Cytidine; Deoxyuridine; 2-Deoxy-D-ribose 1-phosphate; dCDP; Barbiturate; Deoxycytidine; 3',5'-Cyclic CMP; 3-Hydroxypropanoate; Orotidine 5'-phosphate; Pseudouridine 5'-phosphate; (R)-3-Amino-2-methylpropanoate; dUDP; 3'-UMP; Carbamate; Pseudouridine; Methylmalonate; 2',3'-Cyclic CMP; 2',3'-Cyclic UMP; 5-Methylcytosine; 3-Ureidopropionate; 5-Hydroxymethyldeoxycytidylate; 5-Methylbarbiturate; 3'-CMP; P1,P4-Bis(5'-uridyl) tetraphosphate; 2'-Deoxy-5-hydroxymethylcytidine-5'-diphosphate; 2'-Deoxy-5-hydroxymethylcytidine-5'-triphosphate; 3-Oxo-3-ureidopropanoate; (Z)-3-Ureidoacrylate peracid; (Z)-3-Peroxyaminoacrylate; Aminoacrylate; Ureidoacrylate; 3-Oxo-3-ureidoisobutyrate; (R)-5,6-Dihydrothymine; (R)-3-Ureidoisobutyrate; 3',5'-Cyclic UMP

Modules complete in this genome:
* Pyrimidine degradation, uracil => beta-alanine, thymine => 3-aminoisobutanoate (M00046)
* Pyrimidine ribonucleotide biosynthesis, UMP => UDP/UTP,CDP/CTP (M00052)
* Deoxyribonucleotide biosynthesis, ADP/GDP/CDP/UDP => dATP/dGTP/dCTP/dUTP (M00053)
* Pyrimidine deoxyribonucleotide biosynthesis, UDP => dTTP (M00938)

Related pathways:
* Pentose phosphate pathway; Arginine biosynthesis; Alanine, aspartate and glutamate metabolism; Valine, leucine and isoleucine degradation; beta-Alanine metabolism
